One subsystem of 29332.0 (lanl/friendlyNets), a genome-scale metabolic model of Domibacillus aminovorans: 4 reactions and 8 genes.
The model file names no subsystems; reactions are grouped by the subsystem or pathway that their identifiers have in BiGG, VMH, KEGG or MetaCyc, so a group may be only a fragment of its pathway.

reaction | equation | compartment | EC | gene rule | PMID
S-(hydroxymethyl)glutathione synthase | GSH + Formaldehyde ⇌ S-(Hydroxymethyl)glutathione | cytosol | 4.4.1.22 | - | -
ATP:D-fructose-6-phosphate 1-phosphotransferase | D-fructose-6-phosphate + ATP → D-fructose-1,6-bisphosphate + ADP + H+ | cytosol | 2.7.1.11 | WP_018395808.1 or WP_018394147.1 | -
D-Fructose-1,6-bisphosphate 1-phosphohydrolase | H2O + D-fructose-1,6-bisphosphate → Phosphate + D-fructose-6-phosphate | cytosol | 3.1.3.11 | WP_018394873.1 or WP_063975079.1 or WP_018395805.1 or WP_018395013.1 | -
D-fructose-1,6-bisphosphate D-glyceraldehyde-3-phosphate-lyase (glycerone-phosphate-forming) | D-fructose-1,6-bisphosphate ⇌ Glycerone-phosphate + Glyceraldehyde3-phosphate | cytosol | 4.1.2.13 | WP_018395806.1 or WP_018394876.1 | -

Genes: WP_018395808.1, WP_018394147.1, WP_018394873.1, WP_063975079.1, WP_018395805.1, WP_018395013.1, WP_018395806.1, WP_018394876.1

Subsystem: Methane metabolism